One subsystem of candida_albicans (mohammadmirhakkak/Candida-albicans-microbiome-interaction), a genome-scale metabolic model of Candida albicans: 3 reactions and 6 genes.
The model file names no subsystems; reactions are grouped by the subsystem or pathway that their identifiers have in BiGG, VMH, KEGG or MetaCyc, so a group may be only a fragment of its pathway.

reaction | equation | compartment | EC | gene rule | PMID
rxn04699 | NADPH + oxygen + 4-ethylphenol <-> H2O + NADP(+) + S-1-(4-hydroxyphenyl)-ethanol | cytosol | - | COQ6 and CAALFM_C501290CA | -
rxn04700 | NAD(+) + S-1-(4-hydroxyphenyl)-ethanol <-> NADH + 4-hydroxyacetophenone | cytosol | - | IFE1 or IFE2 or FOX2 or CAALFM_C401510WA | -
(4-hydroxyphenyl)ethan-1-one,NADPH:oxygen oxidoreductase (ester-forming) | NADPH + oxygen + 4-hydroxyacetophenone -> H2O + NADP(+) + 4-hydroxyphenylacetate | cytosol | - | - | -

Genes: COQ6, CAALFM_C501290CA, IFE1, IFE2, FOX2, CAALFM_C401510WA

Subsystem: Bisphenol degradation